Organism: Rattus norvegicus
Category: Metabolic

Summary:
A triglyceride (TG, triacylglycerol, TAG, or triacylglyceride) is an ester derived from glycerol and three fatty acids. Triglycerides are the main constituents of body fat in humans and other animals, as well as vegetable fat. They are also present in the blood to enable the bidirectional transference of adipose fat and blood glucose from the liver, and are a major component of human skin oils (Wikipedia). De novo biosynthesis of triglycerides is also known as the phosphatidic acid pathway, and it is mainly associated with the liver and adipose tissue. All membrane-localized enzymes are coloured dark green in the image. First, dihydroxyacetone phosphate (or glycerone phosphate) from glycolysis is used by the cytosolic enzyme glycerol-3-phosphate dehydrogenase [NAD(+)] to synthesize sn-glycerol 3-phosphate. Second, the mitochondrial outer membrane enzyme glycerol-3-phosphate acyltransferase esterifies an acyl-group to the sn-1 position of sn-glycerol 3-phosphate to form 1-acyl-sn-glycerol 3-phosphate (lysophosphatidic acid or LPA). The next three steps are localized to the endoplasmic reticulum membrane. The enzyme 1-acyl-sn-glycerol-3-phosphate acyltransferase converts LPA into phosphatidic acid (1,2-diacyl-sn-glycerol 3-phosphate) by esterifying an acyl-group to the sn-2 position of the glycerol backbone. Next, magnesium-dependent phosphatidate phosphatase catalyzes the conversion of phosphatidic acid into diacylglycerol. Last, the enzyme diacylglycerol O-acyltransferase synthesizes triacylglycerol from diacylglycerol and a fatty acyl-CoA.

Reactions:
1. NADH + Dihydroxyacetone phosphate + Hydrogen Ion => NAD + Glycerol 3-phosphate; catalysed by Glycerol-3-phosphate dehydrogenase [NAD(+)], cytoplasmic (Gpd1l)
2. Octanoyl-CoA + Glycerol 3-phosphate => Coenzyme A + LPA(8:0/0:0); catalysed by Glycerol-3-phosphate acyltransferase 2, mitochondrial (Gpat2)
3. Transport: LPA(8:0/0:0) [Mitochondrial Outer Membrane] => LPA(8:0/0:0) [Endoplasmic Reticulum Membrane]
4. LPA(8:0/0:0) + Lauroyl-CoA => Coenzyme A + PA(8:0/12:0); catalysed by 1-acylglycerol-3-phosphate O-acyltransferase 1
5. PA(8:0/12:0) + Water => DG(8:0/12:0/0:0) + Phosphate; catalysed by Lipin 2
6. Anteisopentadecanoyl-CoA + DG(8:0/12:0/0:0) => Coenzyme A + TG(8:0/12:0/a-15:0); catalysed by Diacylglycerol O-acyltransferase (Dgat1)

Linked pathways:
Glycolysis via Dihydroxyacetone phosphate

Proteins:
Glycerol-3-phosphate dehydrogenase [NAD(+)] (Gpd1l, D3ZAP9); Glycerol-3-phosphate acyltransferase 2, mitochondrial (Gpat2, D3ZI76); 1-acylglycerol-3-phosphate O-acyltransferase 1; Lipin 2; Diacylglycerol O-acyltransferase 1 (Dgat1, Q9ERM3)

Metabolites:
Anteisopentadecanoyl-CoA; Coenzyme A; DG(8:0/12:0/0:0); Dihydroxyacetone phosphate; Glycerol 3-phosphate; Hydrogen Ion; LPA(8:0/0:0); Lauroyl-CoA; NAD; NADH; Octanoyl-CoA; PA(8:0/12:0); Phosphate; TG(8:0/12:0/a-15:0); Water

Pathway: De Novo Triacylglycerol Biosynthesis TG(8:0/12:0/a-15:0) (SMP0106360, PW107401)